D-Glutamine and D-glutamate metabolism in Helicobacter pylori (strain Cuz20)
Subsystem of Path2Models BMID000000142255, a genome-scale metabolic model of Helicobacter pylori (strain Cuz20). It holds 6 reactions and 6 genes.
The model assigns no subsystems; reactions are grouped by the KEGG pathway of their KEGG reaction, so a group may be only a fragment of its pathway. Arrows are two-way because the pipeline did not curate directions.

1. UDP-N-acetylmuramoyl-L-alanine:D-glutamate ligase(ADP-forming), EC 6.3.2.9
   H(+) + ADP + phosphate + UDP-N-acetylmuramoyl-L-alanyl-D-glutamate(4-) ⇌ UDP-N-acetylmuramoyl-L-alaninate(3-) + ATP + D-glutamate  (intracellular)
   Genes: HPCU_02700

2. glutamate racemase, EC 5.1.1.3
   L-glutamate ⇌ D-glutamate  (intracellular)
   Genes: HPCU_03015

3. UDP-N-acetylmuramate:L-alanine ligase (ADP-forming), EC 6.3.2.8
   H(+) + UDP-N-acetylmuramoyl-L-alaninate(3-) + ADP + phosphate ⇌ ATP + L-alanine zwitterion + UDP-N-acetyl-alpha-D-muramate  (intracellular)
   Genes: HPCU_03400

4. L-Glutamine amidohydrolase, EC 1.4.1.13, 1.4.7.1, 3.5.1.2, 3.5.1.38, 4.3.3.6, 6.3.5.4, 6.3.5.5
   H2O + L-glutamine zwitterion ⇌ NH4(+) + L-glutamate  (intracellular)
   Genes: HPCU_02790

5. L-Glutamate:NADP+ oxidoreductase (deaminating), EC 1.4.1.13, 1.4.1.2, 1.4.1.3, 1.4.1.4
   H2O + NADP(+) + L-glutamate ⇌ H(+) + NH4(+) + 2-oxoglutarate + NADPH  (intracellular)
   Genes: HPCU_05445 or HPCU_03630

6. L-glutamate:NAD+ oxidoreductase (deaminating), EC 1.4.1.2, 1.4.1.3, 1.4.1.4
   H2O + NAD(+) + L-glutamate ⇌ H(+) + NADH(2-) + NH4(+) + 2-oxoglutarate  (intracellular)
   Genes: HPCU_05445 or HPCU_03630